TYR-DEG-4HPAC in an organism or community that the file does not name
Subsystem of GCA_030296915.1 (dienerlab/2026_strain_course), a genome-scale metabolic model of an organism or community that the file does not name. It holds 18 reactions and 2 genes.

reaction | equation | compartment | EC | gene rule | PMID
Tryptamine:oxygen oxidoreductase(deaminating)(flavin-containing) | H2O + O2 + Tryptamine -> H2O2 + NH3 + Indoleacetaldehyde | cytosol | 1.4.3.4 | AP028031_1_535 or AP028031_1_545 | -
Tyramine:oxygen oxidoreductase(deaminating)(flavin-containing) | H2O + O2 + Tyramine -> H2O2 + NH3 + 4-Hydroxyphenylacetaldehyde | cytosol | 1.4.3.4 | AP028031_1_535 or AP028031_1_545 | -
Aminoacetone:oxygen oxidoreductase(deaminating)(flavin-containing) | H2O + O2 + Aminoacetone -> H2O2 + NH3 + 2-Oxopropanal | cytosol | 1.4.3.4 | AP028031_1_535 or AP028031_1_545 | -
4-[(1R)-2-Amino-1-hydroxyethyl]-1,2-benzenediol:oxygen oxidoreductase(deaminating)(flavin-containing) | H2O + O2 + Arterenol -> H2O2 + NH3 + 3,4-Dihydroxymandelaldehyde | cytosol | 1.4.3.4 | AP028031_1_535 or AP028031_1_545 | -
Phenethylamine:oxygen oxidoreductase (deaminating) | H2O + O2 + Phenethylamine -> H2O2 + NH3 + alpha-Tolualdehyde | cytosol | 1.4.3.4 | AP028031_1_535 or AP028031_1_545 | -
5-Hydroxytryptamine:oxygen oxidoreductase(deaminating)(flavin-containing) | H2O + O2 + Serotonin -> H2O2 + NH3 + 5-Hydroxyindoleacetaldehyde | cytosol | 1.4.3.4 | AP028031_1_535 or AP028031_1_545 | -
4-[(1R)-1-Hydroxy-2-(methylamino)ethyl]-1,2-benzenediol:oxygen oxidoreductase(deaminating)(flavin-containing) | H2O + O2 + L-Adrenaline -> H2O2 + Methanamine + 3,4-Dihydroxymandelaldehyde | cytosol | 1.4.3.4 | AP028031_1_535 or AP028031_1_545 | -
N-Acetylputrescine:oxygen oxidoreductase(deaminating)(flavin-containing) | H2O + O2 + N-Acetylputrescine -> H2O2 + NH3 + N4-Acetylaminobutanal | cytosol | 1.4.3.4 | AP028031_1_535 or AP028031_1_545 | -
4-(2-Aminoethyl)-1,2-benzenediol:oxygen oxidoreductase(deaminating)(flavin-containing) | H2O + O2 + Dopamine -> H2O2 + NH3 + Protocatechuatealdehyde | cytosol | 1.4.3.4 | AP028031_1_535 or AP028031_1_545 | -
N-Methylhistamine:oxygen oxidoreductase (deaminating) (copper-containing) | H2O + O2 + 3-Methylhistamine -> H2O2 + NH3 + Methylimidazoleacetaldehyde | cytosol | 1.4.3.4 | AP028031_1_535 or AP028031_1_545 | -
3-Methoxytyramine:oxygen oxidoreductase (deaminating) (copper-containing) | H2O + O2 + 3-Methoxytyramine -> H2O2 + NH3 + 3-Methoxy-4-hydroxyphenylacetaldehyde | cytosol | 1.4.3.4 | AP028031_1_535 or AP028031_1_545 | -
L-Normetanephrine:oxygen oxidoreductase (deaminating) (copper-containing) | H2O + O2 + L-Normetanephrine -> H2O2 + NH3 + 3-Methoxy-4-hydroxyphenylglycolaldehyde | cytosol | 1.4.3.4 | AP028031_1_535 or AP028031_1_545 | -
L-Metanephrine:oxygen oxidoreductase (deaminating) (flavin-containing) | H2O + O2 + L-Metanephrine -> H2O2 + Methanamine + 3-Methoxy-4-hydroxyphenylglycolaldehyde | cytosol | 1.4.3.4 | AP028031_1_535 or AP028031_1_545 | -
3-Hydroxykynurenamine:oxygen oxidoreductase(deaminating)(flavin-containing) | O2 + 3-Hydroxykynurenamine -> H2O2 + NH3 + Quinoline-4,8-diol | cytosol | 1.4.3.4 | AP028031_1_535 or AP028031_1_545 | -
5-Hydroxykynurenamine:oxygen oxidoreductase(deaminating)(flavin-containing) | O2 + 5-Hydroxykynurenamine -> H2O2 + NH3 + Quinoline-4,6-diol | cytosol | 1.4.3.4 | AP028031_1_535 or AP028031_1_545 | -
didemethylcitalopram:oxygen oxidoreductase(deaminating)(flavin-containing) | H2O + O2 + Didemethylcitalopram -> H2O2 + NH3 + Citalopram aldehyde | cytosol | 1.4.3.4 | AP028031_1_535 or AP028031_1_545 | -
Citalopram:oxygen oxidoreductase(deaminating)(flavin-containing) | H2O + O2 + Citalopram -> H2O2 + Citalopram aldehyde + (CH3)2NH | cytosol | 1.4.3.4 | AP028031_1_535 or AP028031_1_545 | -
Demethylcitalopram:oxygen oxidoreductase(deaminating)(flavin-containing) | H2O + O2 + Demethylcitalopram -> H2O2 + Methanamine + Citalopram aldehyde | cytosol | 1.4.3.4 | AP028031_1_535 or AP028031_1_545 | -